AGORA2 Sarcina nov ERR2221241: Reactions with no subsystem
Organism: Sarcina nov ERR2221241
7 reactions and 8 genes.

reaction | equation | compartment | EC | gene rule | PMID
ATPS4: ATP synthase (four protons for one ATP) | ADP [cytosol] + 4 H+ [extracellular space] + phosphate [cytosol] -> ATP [cytosol] + H2O [cytosol] + 3 H+ [cytosol] | several | 3.6.3.14 | unknown gene and ERR2221241.contigs.RAST.CDS.2876 and ERR2221241.contigs.RAST.CDS.2873 and ERR2221241.contigs.RAST.CDS.2874 and ERR2221241.contigs.RAST.CDS.2877 and unknown gene and ERR2221241.contigs.RAST.CDS.2875 and unknown genes | -
HYD4: hydrogen:ferredoxin oxidoreductase | Reduced ferredoxin -> Oxidized ferredoxin + Hydrogen | cytosol | 1.12.7.2 | - | -
NO3R1: Nitrate reductase (Ubiquinol-8) | 2 H+ [cytosol] + Nitrate [cytosol] + Ubiquinol-8 [cytosol] -> H2O [cytosol] + 2 H+ [extracellular space] + Nitrite [cytosol] + Ubiquinone-8 [cytosol] | several | 1.7.99.4 | ERR2221241.contigs.RAST.CDS.2476 | -
NTRIR2x: nitrite Reductase (NADH) | 5 H+ + 3 NADH + Nitrite -> 2 H2O + 3 NAD+ + Ammonium | cytosol | 1.7.1.15 | ERR2221241.contigs.RAST.CDS.2475 or ERR2221241.contigs.RAST.CDS.2474 or (ERR2221241.contigs.RAST.CDS.2476 and unknown genes | -
NTRIR2y: Nitrite reductase (NADP) | 5 H+ + 3 NADPH + Nitrite -> 2 H2O + 3 NADP+ + Ammonium | cytosol | 1.7.1.4 | ERR2221241.contigs.RAST.CDS.2475 or ERR2221241.contigs.RAST.CDS.2474 | -
NO3R2: Nitrate reductase (Menaquinol-8) | 2 H+ [cytosol] + Menaquinol 8 [cytosol] + Nitrate [cytosol] -> H2O [cytosol] + 2 H+ [extracellular space] + Menaquinone 8 [cytosol] + Nitrite [cytosol] | several | 1.7.99.4 | ERR2221241.contigs.RAST.CDS.2476 | -
bio1 | 0.0030965 10-Formyltetrahydrofolate + 0.0030965 2-Demethylmenaquinone 8 + 0.0030965 5-Methyltetrahydrofolate + 0.0030965 acyl carrier protein + 0.025011 Peptidoglycan polymer (n subunits) + 0.0030965 Adenosylcobalamin + 0.42793 L-alanine + 0.0030965 S-Adenosyl-L-methionine + 0.2467 L-arginine + 0.20083 L-asparagine + 0.20083 L-aspartate + 40.1102 ATP + 0.0030965 calcium(2+) + 0.0030965 Chloride + 0.010648 cardiolipin (tetraoctadecanoyl, n-C18:0) + 0.010648 cardiolipin (14-methyl-hexadecanoyl, anteiso-C17) + 0.010648 cardiolipin (15-methyl-hexadecanoyl, iso-C17) + 0.0030965 CoA + 0.0030965 Co2+ + 0.084104 CTP + 0.0030965 Cu2+ + 0.076147 L-cysteine + 0.023034 dATP + 0.009015 dCTP + 0.009015 dGTP + DNA replication + 0.023034 dTTP + 0.0030965 FAD + 0.0030965 Fe2+ + 0.0030965 Fe3+ + 0.21909 L-glutamine + 0.21909 L-glutamate + 0.50987 Glycine + 0.001806 glycerol teichoic acid (n=45), linked, unsubstituted + 0.001806 glycerol teichoic acid (n=45), linked, D-ala substituted + 0.001806 glycerol teichoic acid (n=45), linked, glucose substituted + 0.0030965 Reduced glutathione + 0.13541 GTP + 35.5403 H2O + 0.079264 L-histidine + 0.2418 L-isoleucine + 0.0030965 potassium + 0.37539 L-leucine + 0.28544 L-lysine + 0.1278 L-methionine + 0.0030965 magnesium + 0.0030965 Mn2+ + 0.0030965 Menaquinone 8 + 0.0030965 NAD+ + 0.0030965 NADP+ + 0.010648 phosphatidylethanolamine (dioctadecanoyl, n-C18:0) + 0.010648 Phosphatidylethanolamine (14-methyl-hexadecanoyl, anteiso-C17) + 0.010648 Phosphatidylethanolamine (15-methyl-hexadecanoyl, iso-C17) + 0.010648 Phosphatidylglycerol (dioctadecanoyl, n-C18:0) + 0.010648 Phosphatidylglycerol (14-methyl-hexadecanoyl, anteiso-C17) + 0.010648 Phosphatidylglycerol (15-methyl-hexadecanoyl, iso-C17) + 0.15452 L-phenylalanine + 0.0030965 Protoheme + 0.18435 L-proline + Protein biosynthesis + 0.0030965 Putrescine + 0.0030965 Pyridoxal 5-phosphate + 0.0030965 Ubiquinone-8 + 0.0030965 Riboflavin + RNA transcription + 0.17946 L-serine + 0.0030965 Siroheme + 0.0030965 sulfate + 0.0030965 Spermidine + 0.001885 minor teichoic acid (acetylgalactosamine glucose phosphate, n=30) + 0.0030965 5,6,7,8-Tetrahydrofolate + 0.0030965 Thiamine diphosphate + 0.21107 L-threonine + 0.047202 L-tryptophan + 0.12068 L-tyrosine + 0.025011 Undecaprenyl diphosphate + 0.090832 UTP + 0.35223 L-valine + 0.0030965 Zinc -> 0.025011 Peptidoglycan polymer (n-1 subunits) + 40 ADP + 0.0030965 apoprotein + Produced biomass + 0.0030965 Cobinamide + 0.0030965 5,6-Dimethylbenzimidazole + 40 H+ + 39.9969 phosphate + 0.48462 Diphosphate | cytosol | - | - | -